One subsystem of 262_or_mb1_mdr_rdr_dp_mb2_lib_bz_fix (JorgeAEP/JorgeEspejel_MasterThesis), a genome-scale metabolic model of an organism or community that the file does not name: 8 reactions and 2 genes.
The model file names no subsystems; reactions are grouped by the subsystem or pathway that their identifiers have in BiGG, VMH, KEGG or MetaCyc, so a group may be only a fragment of its pathway.

- H2O + NADH → (R)-NADHX in the cytosol. NADH hydratase, encoded by HEJEAJ_02649 (can also be spontaneous).
- Adenosine 5'-(3-{5-[(2S)-5-carbamoyl-2-hydroxy-3,4-dihydropyridin-1-yl]-5-deoxy-?-D-ribofuranosyl} dihydrogen diphosphate) ⇌ (R)-NADHX in the cytosol. NADHX epimerase, encoded by HEJEAJ_01955.
- H2O + NADH → Adenosine 5'-(3-{5-[(2S)-5-carbamoyl-2-hydroxy-3,4-dihydropyridin-1-yl]-5-deoxy-?-D-ribofuranosyl} dihydrogen diphosphate) in the cytosol. NADH hydratase, encoded by HEJEAJ_02649 (can also be spontaneous).
- ADP + Adenosine 5'-(3-{5-[(2S)-5-carbamoyl-2-hydroxy-3,4-dihydropyridin-1-yl]-5-deoxy-?-D-ribofuranosyl} dihydrogen diphosphate) → AMP + H+ + NADH + Phosphate in the cytosol. NADHX dehydratase, encoded by HEJEAJ_01955.
- H2O + NADPH → (R)-NADPHX in the cytosol. NADPH hydratase, encoded by HEJEAJ_02649 (can also be spontaneous).
- (R)-NADPHX ⇌ (S)-NADPHX in the cytosol. NADPHX epimerase, encoded by HEJEAJ_01955.
- ADP + (S)-NADPHX → AMP + H+ + NADPH + Phosphate in the cytosol. NADPHX dehydratase, encoded by HEJEAJ_01955.
- H2O + NADPH → (S)-NADPHX in the cytosol. NADPH hydratase, encoded by HEJEAJ_02649 (can also be spontaneous).

Subsystem: Metabolite Repair